# 2-Oxocarboxylic acid metabolism - Candidatus Nitrosocaldus cavascurensis
KEGG pathway ncv01210
Organism: Candidatus Nitrosocaldus cavascurensis (Prokaryotes > Archaea > Nitrososphaerota > Nitrosocaldus)
Genes are placed on KEGG's reference pathway by orthology. The organism may not use every step.
Class: Pathway map

2-Oxocarboxylic acids, also called 2-oxo acids and alpha-keto acids, are the most elementary set of metabolites that includes pyruvate (2-oxopropanoate), 2-oxobutanoate, oxaloacetate (2-oxosuccinate) and 2-oxoglutarate. This diagram illustrates the architecture of chain extension and modification reaction modules for 2-oxocarboxylic acids. The chain extension module RM001 is a tricarboxylic pathway where acetyl-CoA derived carbon is used to extend the chain length by one. The chain modification modules RM002 (including RM032) and RM033, together with a reductive amination step (RC00006 or RC00036), generate basic and branched-chain amino acids, respectively. The modification module RM030 is used in the biosynthesis of glucosinolates, a class of plant secondary metabolites, for conversion to oxime followed by addition of thio-glucose moiety. Furthermore, the chain extension from 2-oxoadipate to 2-oxosuberate is followed by coenzyme B biosynthesis in methonogenic archaea.

Valine/isoleucine biosynthesis, pyruvate => valine / 2-oxobutanoate => isoleucine (module M00019, complete in this genome):
(1) Pyruvate => (S)-2-Acetolactate. (S)-2-Acetolactate + CO2 <=> 2 Pyruvate (R00226, EC 2.2.1.6). Catalysed by acetolactate synthase I/II/III large subunit: ilvI (NCAV_1236); acetolactate synthase I/III small subunit: ilvH (NCAV_1235).
(2) (S)-2-Acetolactate <=> 3-Hydroxy-3-methyl-2-oxobutanoic acid (R05071, EC 1.1.1.86). Catalysed by ketol-acid reductoisomerase: ilvC (NCAV_0632).
(3) 3-Hydroxy-3-methyl-2-oxobutanoic acid => (R)-2,3-Dihydroxy-3-methylbutanoate. (R)-2,3-Dihydroxy-3-methylbutanoate + NADP+ <=> 3-Hydroxy-3-methyl-2-oxobutanoic acid + NADPH + H+ (R04440, EC 1.1.1.86). Catalysed by ketol-acid reductoisomerase: ilvC.
  Alternative to steps 2-3: (S)-2-Acetolactate => (R)-2,3-Dihydroxy-3-methylbutanoate. (R)-2,3-Dihydroxy-3-methylbutanoate + NADP+ <=> (S)-2-Acetolactate + NADPH + H+ (R04439, EC 1.1.1.86). Catalysed by ketol-acid reductoisomerase: ilvC.
(4) (R)-2,3-Dihydroxy-3-methylbutanoate => 3-Methyl-2-oxobutanoic acid. (R)-2,3-Dihydroxy-3-methylbutanoate <=> 3-Methyl-2-oxobutanoic acid + H2O (R04441, EC 4.2.1.9). Catalysed by dihydroxy-acid dehydratase: ilvD (NCAV_1166).
(5) 3-Methyl-2-oxobutanoic acid <=> L-Valine. L-Valine + 2-Oxoglutarate <=> 3-Methyl-2-oxobutanoic acid + L-Glutamate (R01214, EC 2.6.1.42). Catalysed by branched-chain amino acid aminotransferase: ilvE (NCAV_0437), ilvE (NCAV_0866).
(6) New starting compound: 2-Oxobutanoate => (S)-2-Aceto-2-hydroxybutanoate. Pyruvate + 2-Oxobutanoate <=> (S)-2-Aceto-2-hydroxybutanoate + CO2 (R08648, EC 2.2.1.6). Catalysed by acetolactate synthase I/II/III large subunit: ilvI; acetolactate synthase I/III small subunit: ilvH.
(7) (S)-2-Aceto-2-hydroxybutanoate <=> (R)-3-Hydroxy-3-methyl-2-oxopentanoate (R05069, EC 1.1.1.86). Catalysed by ketol-acid reductoisomerase: ilvC.
(8) (R)-3-Hydroxy-3-methyl-2-oxopentanoate => (R)-2,3-Dihydroxy-3-methylpentanoate. (R)-2,3-Dihydroxy-3-methylpentanoate + NADP+ <=> (R)-3-Hydroxy-3-methyl-2-oxopentanoate + NADPH + H+ (R05068, EC 1.1.1.86). Catalysed by ketol-acid reductoisomerase: ilvC.
(9) (R)-2,3-Dihydroxy-3-methylpentanoate => (S)-3-Methyl-2-oxopentanoic acid. (R)-2,3-Dihydroxy-3-methylpentanoate <=> (S)-3-Methyl-2-oxopentanoic acid + H2O (R05070, EC 4.2.1.9). Catalysed by dihydroxy-acid dehydratase: ilvD.
(10) (S)-3-Methyl-2-oxopentanoic acid <=> L-Isoleucine. L-Isoleucine + 2-Oxoglutarate <=> (S)-3-Methyl-2-oxopentanoic acid + L-Glutamate (R02199, EC 2.6.1.42). Catalysed by branched-chain amino acid aminotransferase: ilvE.

Lysine biosynthesis, mediated by LysW, 2-aminoadipate => lysine (module M00031, complete in this genome):
(1) L-2-Aminoadipate => LysW-gamma-L-alpha-aminoadipate. L-2-Aminoadipate + alpha-Aminoadipate carrier protein LysW + ATP <=> LysW-gamma-L-alpha-aminoadipate + ADP + Orthophosphate (R09775, EC 6.3.2.43). Catalysed by [lysine-biosynthesis-protein LysW]---L-2-aminoadipate ligase: lysX (NCAV_1252), lysX (NCAV_1409).
(2) LysW-gamma-L-alpha-aminoadipate => LysW-gamma-L-alpha-aminoadipyl 6-phosphate. LysW-gamma-L-alpha-aminoadipate + ATP <=> LysW-gamma-L-alpha-aminoadipyl 6-phosphate + ADP (R09776, EC 2.7.2.17). Catalysed by [amino group carrier protein]-L-2-aminoadipate/L-glutamate 6-kinase: lysZ (NCAV_1250).
(3) LysW-gamma-L-alpha-aminoadipyl 6-phosphate => LysW-gamma-L-alpha-aminoadipate 6-semialdehyde. LysW-gamma-L-alpha-aminoadipyl 6-phosphate + NADPH + H+ <=> LysW-gamma-L-alpha-aminoadipate 6-semialdehyde + NADP+ + Orthophosphate (R09777, EC 1.2.1.103). Catalysed by [amino group carrier protein]-6-phospho-L-2-aminoadipate/5-phospho-L-glutamate reductase: lysY (NCAV_1251).
(4) LysW-gamma-L-alpha-aminoadipate 6-semialdehyde => LysW-gamma-L-lysine. LysW-gamma-L-alpha-aminoadipate 6-semialdehyde + L-Glutamate <=> LysW-gamma-L-lysine + 2-Oxoglutarate (R09778, EC 2.6.1.118). Catalysed by [amino-group carrier protein]-gamma-(L-lysyl/L-ornithyl)-L-glutamate aminotransferase: argD (NCAV_1249).
(5) LysW-gamma-L-lysine => L-Lysine. LysW-gamma-L-lysine + H2O <=> L-Lysine + alpha-Aminoadipate carrier protein LysW (R09779, EC 3.5.1.130). Catalysed by [amino group carrier protein]-lysine/ornithine hydrolase: NCAV_1408.

Citrate cycle, first carbon oxidation, oxaloacetate => 2-oxoglutarate (module M00010, complete in this genome):
(1) Oxaloacetate + Acetyl-CoA => Citrate. Citrate + CoA <=> Acetyl-CoA + H2O + Oxaloacetate (R00351, EC 2.3.3.5). Catalysed by 2-methylcitrate synthase: gltA (NCAV_0962).
(2) Citrate => Isocitrate. Citrate <=> cis-Aconitate + H2O (R01325, EC 4.2.1.3). Catalysed by aconitate hydratase A / 2-methylisocitrate dehydratase: acoA (NCAV_1508). Then: Isocitrate <=> cis-Aconitate + H2O (R01900, EC 4.2.1.3). Catalysed by aconitate hydratase A / 2-methylisocitrate dehydratase: acoA. Alternatively: Citrate <=> Isocitrate (R01324, EC 4.2.1.3). Catalysed by aconitate hydratase A / 2-methylisocitrate dehydratase: acoA.
(3) Isocitrate => 2-Oxoglutarate. Isocitrate + NAD+ <=> 2-Oxoglutarate + CO2 + NADH + H+ (R00709, EC 1.1.1.41). Catalysed by isocitrate dehydrogenase (NAD+): icd (NCAV_0476).

Leucine biosynthesis, 2-oxoisovalerate => 2-oxoisocaproate (module M00432, complete in this genome):
(1) 3-Methyl-2-oxobutanoic acid + Acetyl-CoA => alpha-Isopropylmalate. alpha-Isopropylmalate + CoA <=> Acetyl-CoA + 3-Methyl-2-oxobutanoic acid + H2O (R01213, EC 2.3.3.13). Catalysed by 2-isopropylmalate synthase: leuA (NCAV_1234).
(2) alpha-Isopropylmalate => (2R,3S)-3-Isopropylmalate. alpha-Isopropylmalate <=> 2-Isopropylmaleate + H2O (R03968, EC 4.2.1.33). Catalysed by 3-isopropylmalate/(R)-2-methylmalate dehydratase large subunit: leuC (NCAV_0343); 3-isopropylmalate/(R)-2-methylmalate dehydratase small subunit: leuD (NCAV_0344). Then: (2R,3S)-3-Isopropylmalate <=> 2-Isopropylmaleate + H2O (R04001, EC 4.2.1.33). Catalysed by 3-isopropylmalate/(R)-2-methylmalate dehydratase large subunit: leuC; 3-isopropylmalate/(R)-2-methylmalate dehydratase small subunit: leuD.
(3) (2R,3S)-3-Isopropylmalate => 4-Methyl-2-oxopentanoate. (2R,3S)-3-Isopropylmalate + NAD+ <=> (2S)-2-Isopropyl-3-oxosuccinate + NADH + H+ (R04426, EC 1.1.1.85). Catalysed by 3-isopropylmalate dehydrogenase: leuB (NCAV_1233). Then: 4-Methyl-2-oxopentanoate + CO2 <=> (2S)-2-Isopropyl-3-oxosuccinate (R01652). Non-enzymatic.

Ornithine biosynthesis, mediated by LysW, glutamate => ornithine (module M00763, partly present):
(1) L-Glutamate => LysW-L-glutamate. Reaction R10929. No gene is listed for this step.
(2) LysW-L-glutamate => LysW-L-glutamyl 5-phosphate. LysW-L-glutamate + ATP <=> LysW-L-glutamyl 5-phosphate + ADP (R10930, EC 2.7.2.19). Catalysed by [amino group carrier protein]-L-2-aminoadipate/L-glutamate 6-kinase: lysZ.
(3) LysW-L-glutamyl 5-phosphate => LysW-L-glutamate 5-semialdehyde. LysW-L-glutamyl 5-phosphate + NADPH + H+ <=> LysW-L-glutamate 5-semialdehyde + NADP+ + Orthophosphate (R10931, EC 1.2.1.106). Catalysed by [amino group carrier protein]-6-phospho-L-2-aminoadipate/5-phospho-L-glutamate reductase: lysY.
(4) LysW-L-glutamate 5-semialdehyde => LysW-L-ornithine. LysW-L-glutamate 5-semialdehyde + L-Glutamate <=> LysW-L-ornithine + 2-Oxoglutarate (R10932, EC 2.6.1.-). Catalysed by [amino-group carrier protein]-gamma-(L-lysyl/L-ornithyl)-L-glutamate aminotransferase: argD.
(5) LysW-L-ornithine => L-Ornithine. LysW-L-ornithine + H2O <=> L-Ornithine + alpha-Aminoadipate carrier protein LysW (R10933, EC 3.5.1.132). Catalysed by [amino group carrier protein]-lysine/ornithine hydrolase: NCAV_1408.

Isoleucine biosynthesis, pyruvate => 2-oxobutanoate (module M00535, partly present):
(1) Pyruvate => (R)-2-Methylmalate. Reaction R07399. No gene is listed for this step.
(2) (R)-2-Methylmalate => 2-Methylmaleate. (R)-2-Methylmalate <=> 2-Methylmaleate + H2O (R03896, EC 4.2.1.35). Catalysed by 3-isopropylmalate/(R)-2-methylmalate dehydratase large subunit: leuC; 3-isopropylmalate/(R)-2-methylmalate dehydratase small subunit: leuD.
(3) 2-Methylmaleate => D-erythro-3-Methylmalate. 2-Methylmaleate + H2O <=> D-erythro-3-Methylmalate (R03898, EC 4.2.1.35). Catalysed by 3-isopropylmalate/(R)-2-methylmalate dehydratase large subunit: leuC; 3-isopropylmalate/(R)-2-methylmalate dehydratase small subunit: leuD.
(4) D-erythro-3-Methylmalate => 2-Oxobutanoate. 2-Oxobutanoate + CO2 + NADH + H+ <=> D-erythro-3-Methylmalate + NAD+ (R00994, EC 1.1.1.85). Catalysed by 3-isopropylmalate dehydrogenase: leuB.

Further reactions:
  L-Aspartate => 4-Phospho-L-aspartate. ATP + L-Aspartate <=> ADP + 4-Phospho-L-aspartate (R00480, EC 2.7.2.4). Catalysed by aspartate kinase: NCAV_0436, NCAV_1689.
  4-Phospho-L-aspartate => L-Aspartate 4-semialdehyde. L-Aspartate 4-semialdehyde + Orthophosphate + NADP+ <=> 4-Phospho-L-aspartate + NADPH + H+ (R02291, EC 1.2.1.11). Catalysed by aspartate-semialdehyde dehydrogenase: asd (NCAV_0143).
  Links 2-Oxoglutarate + L-Phenylalanine and L-Glutamate + Phenylpyruvate. L-Phenylalanine + 2-Oxoglutarate <=> Phenylpyruvate + L-Glutamate (R00694, EC 2.6.1.1). Catalysed by aspartate aminotransferase: aspC (NCAV_0382).
  Links 2-Oxoglutarate + L-Tyrosine and L-Glutamate + 3-(4-Hydroxyphenyl)pyruvate. L-Tyrosine + 2-Oxoglutarate <=> 3-(4-Hydroxyphenyl)pyruvate + L-Glutamate (R00734, EC 2.6.1.1). Catalysed by aspartate aminotransferase: aspC.
  2-Oxoglutarate => Succinyl-CoA. 2 Reduced ferredoxin + Succinyl-CoA + CO2 + 2 H+ <=> 2 Oxidized ferredoxin + 2-Oxoglutarate + CoA (R01197, EC 1.2.7.11, 1.2.7.3). Catalysed by 2-oxoglutarate/2-oxoacid ferredoxin oxidoreductase subunit alpha: NCAV_0254; 2-oxoglutarate/2-oxoacid ferredoxin oxidoreductase subunit beta: NCAV_0255.
  Pyruvate => Acetyl-CoA. 2 Reduced ferredoxin + Acetyl-CoA + CO2 + 2 H+ <=> 2 Oxidized ferredoxin + Pyruvate + CoA (R01196, EC 1.2.7.11). Catalysed by 2-oxoglutarate/2-oxoacid ferredoxin oxidoreductase subunit alpha: NCAV_0254; 2-oxoglutarate/2-oxoacid ferredoxin oxidoreductase subunit beta: NCAV_0255.
  2-Oxobutanoate <=> (S)-2-Aminobutanoate. (S)-2-Aminobutanoate + 2-Oxoglutarate <=> 2-Oxobutanoate + L-Glutamate (R10991, EC 2.6.1.42). Catalysed by branched-chain amino acid aminotransferase: ilvE.
  Oxaloacetate <=> L-Aspartate. L-Aspartate + 2-Oxoglutarate <=> Oxaloacetate + L-Glutamate (R00355, EC 2.6.1.1). Catalysed by aspartate aminotransferase: aspC.
  alpha-Isopropylmalate => (2R,3S)-3-Isopropylmalate. (2R,3S)-3-Isopropylmalate <=> alpha-Isopropylmalate (R10170, EC 4.2.1.33). Catalysed by 3-isopropylmalate/(R)-2-methylmalate dehydratase large subunit: leuC; 3-isopropylmalate/(R)-2-methylmalate dehydratase small subunit: leuD.
  (2R,3S)-3-Isopropylmalate => 4-Methyl-2-oxopentanoate. (2R,3S)-3-Isopropylmalate + NAD+ <=> 4-Methyl-2-oxopentanoate + CO2 + NADH + H+ (R10052, EC 1.1.1.85). Catalysed by 3-isopropylmalate dehydrogenase: leuB.
  4-Methyl-2-oxopentanoate <=> L-Leucine. L-Leucine + 2-Oxoglutarate <=> 4-Methyl-2-oxopentanoate + L-Glutamate (R01090, EC 2.6.1.42). Catalysed by branched-chain amino acid aminotransferase: ilvE.
  2-(2'-Methylthio)ethylmalic acid <=> 3-(2'-Methylthio)ethylmalic acid (R08620, EC 4.2.1.170). Catalysed by 3-isopropylmalate/(R)-2-methylmalate dehydratase large subunit: leuC.
  Links 2-Oxo-5-methylthiopentanoic acid and Homomethionine. 2-Oxo-5-methylthiopentanoic acid + L-Amino acid <=> Homomethionine + 2-Oxo acid (R08622, EC 2.6.1.-). Catalysed by branched-chain amino acid aminotransferase: ilvE.
  2-(3'-Methylthio)propylmalic acid <=> 3-(3'-Methylthio)propylmalic acid (R08624, EC 4.2.1.170). Catalysed by 3-isopropylmalate/(R)-2-methylmalate dehydratase large subunit: leuC.
  Links 2-Oxo-6-methylthiohexanoic acid and Dihomomethionine. 2-Oxo-6-methylthiohexanoic acid + L-Amino acid <=> Dihomomethionine + 2-Oxo acid (R08626, EC 2.6.1.-). Catalysed by branched-chain amino acid aminotransferase: ilvE.
  2-(4'-Methylthio)butylmalic acid <=> 3-(4'-Methylthio)butylmalic acid (R08628, EC 4.2.1.170). Catalysed by 3-isopropylmalate/(R)-2-methylmalate dehydratase large subunit: leuC.
  2-(5'-Methylthio)pentylmalic acid <=> 3-(5'-Methylthio)pentylmalic acid (R08634, EC 4.2.1.170). Catalysed by 3-isopropylmalate/(R)-2-methylmalate dehydratase large subunit: leuC.
  2-(6'-Methylthio)hexylmalic acid <=> 3-(6'-Methylthio)hexylmalic acid (R08641, EC 4.2.1.170). Catalysed by 3-isopropylmalate/(R)-2-methylmalate dehydratase large subunit: leuC.
  2-(7'-Methylthio)heptylmalic acid <=> 3-(7'-Methylthio)heptylmalic acid (R08645, EC 4.2.1.170). Catalysed by 3-isopropylmalate/(R)-2-methylmalate dehydratase large subunit: leuC.

Modules complete in this genome:
  Valine/isoleucine biosynthesis, pyruvate => valine / 2-oxobutanoate => isoleucine (M00019)
  Lysine biosynthesis, mediated by LysW, 2-aminoadipate => lysine (M00031)
  Citrate cycle, first carbon oxidation, oxaloacetate => 2-oxoglutarate (M00010)
  Leucine biosynthesis, 2-oxoisovalerate => 2-oxoisocaproate (M00432)
